metacyc:TCA cycle I (prokaryotic) in Escherichia coli K-12
Subsystem of Escherichia coli str. K-12 substr. MG1655 merged with RP_model_1_1 (brsynth/rptools), a genome-scale metabolic model of Escherichia coli K-12. It holds 6 reactions and 12 genes.
The model file names no subsystems; reactions are grouped by the subsystem or pathway that their identifiers have in BiGG, VMH, KEGG or MetaCyc, so a group may be only a fragment of its pathway.

reaction | equation | compartment | EC | gene rule | PMID
R29CE564 | H(+) + NADH + oxaloacetate ⇌ NAD(+) + (S)-malate | cytoplasm | 1.1.1.299, 1.1.1.37 | MDH_ECOLI | -
R4AB610A3 | CoA + 2-oxoglutarate + NAD(+) → NADH + CO2 + succinyl-CoA | cytoplasm | 1.2.1.52, 1.2.4.2, 1.8.1.4, 2.3.1.61 | DLDH_ECOLI and ODO1_ECOLI and ODO2_ECOLI | -
RA3DDFF9E | CoA + succinate + ATP ⇌ ADP + phosphate + succinyl-CoA | cytoplasm | 6.2.1.5 | SUCC_ECOLI and SUCD_ECOLI | -
RED78552D | H2O + fumarate ⇌ (S)-malate | cytoplasm | 4.2.1.2 | FUMA_ECOLI or FUMB_ECOLI or FUMC_ECOLI | -
RFA5C4F15 | H2O + acetyl-CoA + oxaloacetate → H(+) + CoA + citrate | cytoplasm | 2.3.3.1, 2.3.3.16, 2.3.3.3 | CISY_ECOLI | -
RCB2584A5 | citrate ⇌ H2O + cis-aconitate | cytoplasm | 4.2.1.3 | ACNA_ECOLI or ACNB_ECOLI | -

Genes: MDH_ECOLI, DLDH_ECOLI, ODO1_ECOLI, ODO2_ECOLI, SUCC_ECOLI, SUCD_ECOLI, ACNA_ECOLI, ACNB_ECOLI, FUMA_ECOLI, FUMB_ECOLI, FUMC_ECOLI, CISY_ECOLI